One subsystem of Vibrio_cholerae_O1_biovar_eltor_str._N16961_SEED_model (yw595/SEED), a genome-scale metabolic model of Vibrio cholerae O1 biovar El Tor str. N16961: 12 reactions and 12 genes.

reaction | equation | compartment | EC | gene rule | PMID
ATP:D-ribose-5-phosphate pyrophosphotransferase | ATP + ribose-5-phosphate ⇌ AMP + PRPP | cytosol | 2.7.6.1 | peg.2155 | -
5-Phosphoribosylamine:pyrophosphate phosphoribosyltransferase | H2O + L-Glutamine + PRPP → PPi + L-Glutamate + 5-Phosphoribosylamine | cytosol | 2.4.2.14 | peg.991 | -
5-Phospho-D-ribosylamine:glycine ligase (ADP-forming) | ATP + Glycine + 5-Phosphoribosylamine → ADP + Phosphate + H+ + GAR | cytosol | 6.3.4.13 | peg.272 | -
glycinamide ribonucleotide transformylase | ATP + Formate + GAR → ADP + Phosphate + H+ + N-Formyl-GAR | cytosol | 2.1.2.- | peg.3992 | -
5'-Phosphoribosylformylglycinamide:L-glutamine amido-ligase | H2O + ATP + L-Glutamine + N-Formyl-GAR → ADP + Phosphate + L-Glutamate + H+ + 5'-Phosphoribosylformylglycinamidine | cytosol | 6.3.5.3 | peg.857 | -
2-(Formamido)-N1-(5-phosphoribosyl)acetamidine cyclo-ligase | ATP + 5'-Phosphoribosylformylglycinamidine ⇌ ADP + Phosphate + H+ + AIR | cytosol | 6.3.3.1 | peg.2198 | -
10-Formyltetrahydrofolate:5'-phosphoribosylglycinamide | 10-Formyltetrahydrofolate + GAR ⇌ H+ + Tetrahydrofolate + N-Formyl-GAR | cytosol | 2.1.2.2 | peg.2199 | -
10-Formyltetrahydrofolate:5'-phosphoribosyl-5-amino-4- | 10-Formyltetrahydrofolate + AICAR ⇌ Tetrahydrofolate + FAICAR | cytosol | 2.1.2.3 | peg.273 | -
IMP 1,2-hydrolase (decyclizing) | H2O + IMP ⇌ FAICAR | cytosol | 2.1.2.3, 3.5.4.10 | peg.273 | -
1-(5-Phospho-D-ribosyl)-5-amino-4-imidazolecarboxylate carboxy-lyase | H+ + 5'-Phosphoribosyl-4-carboxy-5-aminoimidazole → CO2 + AIR | cytosol | 4.1.1.21 | peg.51 and peg.52 | -
1-(5-Phosphoribosyl)-5-amino-4-carboxyimidazole:L-aspartate ligase | ATP + L-Aspartate + 5'-Phosphoribosyl-4-carboxy-5-aminoimidazole → ADP + Phosphate + 2 H+ + SAICAR | cytosol | 6.3.2.6 | peg.4177 | -
1-(5'-Phosphoribosyl)-5-amino-4-(N-succinocarboxamide)-imidazole | SAICAR ⇌ Fumarate + AICAR | cytosol | 4.3.2.2 | peg.1112 | -

Subsystem: De Novo Purine Biosynthesis